BiGGr 562_50216: Nitrogen metabolism
Organism: Escherichia coli (genome 562.50216)
14 reactions and 12 genes.
The model file names no subsystems; reactions are grouped by the subsystem or pathway that their identifiers have in BiGG, VMH, KEGG or MetaCyc, so a group may be only a fragment of its pathway.

reaction | equation | compartment | EC | gene rule | PMID
HCO3 equilibration reaction | CO2 + H2O ⇌ hydron + hydrogencarbonate | cytosol | - | KMAFMOPC_04054 or KMAFMOPC_03800 | -
Cyanate aminohydrolase | cyanate + 3 hydron + hydrogencarbonate → 2 CO2 + ammonium | cytosol | 4.2.1.104 | KMAFMOPC_03799 | -
Ureidoglycolate hydrolase | H2O + 2 hydron + (-)-ureidoglycolate → CO2 + glyoxylate + 2 ammonium | cytosol | 3.5.1.116, 3.5.3.19 | KMAFMOPC_03640 | -
Carbamate kinase | ATP(4-) + CO2 + ammonium ⇌ ADP(3-) + carbamoyl phosphate(2-) + 2 hydron | cytosol | 2.7.2.2 | KMAFMOPC_03625 | -
NADH:flavorubredoxin oxidoreductase | hydron + NADH(2-) + 2 nitric oxide → H2O + dinitrogen oxide + NAD(1-) | cytosol | 1.7.1.14 | KMAFMOPC_01424 and KMAFMOPC_01425 | -
Allantoate amidinohydrolase | allantoate + H2O + 2 hydron → CO2 + ammonium + (S)-2-ureidoglycine zwitterion | cytosol | - | KMAFMOPC_03630 | -
ureidoglycine aminohydrolase | H2O + (S)-2-ureidoglycine zwitterion → ammonium + (-)-ureidoglycolate | cytosol | - | KMAFMOPC_03631 | -
allantoinase | 1-(5-hydroxy-2-oxo-2,3-dihydroimidazol-4-yl)urea + H2O → allantoate + hydron | cytosol | 3.5.2.5 | KMAFMOPC_03634 | -
nitric oxide dioxygenase | NADPH(4-) + 2 nitric oxide + 2 dioxygen → hydron + NADP(3-) + 2 nitrate | cytosol | 1.14.12.17 | KMAFMOPC_01553 | -
nitric oxide dioxygenase | NADH(2-) + 2 nitric oxide + 2 dioxygen → hydron + NAD(1-) + 2 nitrate | cytosol | 1.14.12.17 | KMAFMOPC_01553 | -
4-(2-Aminoethyl)-1,2-benzenediol:oxygen oxidoreductase(deaminating)(flavin-containing) | dopaminium(1+) + H2O + dioxygen → 3,4-dihydroxyphenylacetaldehyde + hydrogen peroxide + ammonium | periplasm | 1.4.3.21, 1.4.3.4, 1.4.9.2 | KMAFMOPC_02735 | -
Tyramine:oxygen oxidoreductase(deaminating)(flavin-containing) (periplasm) | H2O + dioxygen + tyraminium → (4-hydroxyphenyl)acetaldehyde + hydrogen peroxide + ammonium | periplasm | 1.4.3.21, 1.4.3.22, 1.4.3.4 | KMAFMOPC_02735 | -
Phenethylamine oxidase | H2O + dioxygen + 2-phenylethanaminium → hydrogen peroxide + ammonium + phenylacetaldehyde | periplasm | 1.4.3.21, 1.4.3.22, 1.4.3.4 | KMAFMOPC_02735 | -
oxamate transcarbamoylase | oxalurate + phosphate → carbamoyl phosphate(2-) + oxamate | cytosol | 2.1.3.5 | - | -